Carbon metabolism - Sphingobium sp. WTD-1
KEGG pathway spwt01200
Organism: Sphingobium sp. WTD-1 (Prokaryotes > Bacteria > Alphaproteobacteria > Sphingobium)
The steps and any description are KEGG's general ones. This genome's genes are matched to them by orthology.
Only part of this genome's gene assignments is listed here.
Class: Pathway map

Carbon metabolism is the most basic aspect of life. This map presents an overall view of central carbon metabolism, where the number of carbons is shown for each compound denoted by a circle, excluding a cofactor (CoA, CoM, THF, or THMPT) that is replaced by an asterisk. The map contains carbon utilization pathways of glycolysis (map00010), pentose phosphate pathway (map00030), and citrate cycle (map00020), and six known carbon fixation pathways (map00710 and map00720) as well as some pathways of methane metabolism (map00680). The six carbon fixation pathways are: (1) reductive pentose phosphate cycle (Calvin cycle) in plants and cyanobacteria that perform oxygenic photosynthesis, (2) reductive citrate cycle in photosynthetic green sulfur bacteria and some chemolithoautotrophs, (3) 3-hydroxypropionate bi-cycle in photosynthetic green nonsulfur bacteria, two variants of 4-hydroxybutyrate pathways in Crenarchaeota called (4) hydroxypropionate-hydroxybutyrate cycle and (5) dicarboxylate-hydroxybutyrate cycle, and (6) reductive acetyl-CoA pathway in methanogenic bacteria.

## Pentose phosphate pathway (Pentose phosphate cycle) (module M00004, complete in this genome)
(1) beta-D-Glucose 6-phosphate => D-Glucono-1,5-lactone 6-phosphate. beta-D-Glucose 6-phosphate + NADP+ <=> D-Glucono-1,5-lactone 6-phosphate + NADPH + H+ (R02736, EC 1.1.1.363, 1.1.1.49). Catalysed by glucose-6-phosphate 1-dehydrogenase: zwf (N6H05_18440), zwf (N6H05_26450). Alternatively: beta-D-Glucose 6-phosphate + NAD+ <=> D-Glucono-1,5-lactone 6-phosphate + NADH + H+ (R10907, EC 1.1.1.363). Catalysed by glucose-6-phosphate 1-dehydrogenase: zwf.
(2) D-Glucono-1,5-lactone 6-phosphate => 6-Phospho-D-gluconate. D-Glucono-1,5-lactone 6-phosphate + H2O <=> 6-Phospho-D-gluconate (R02035, EC 3.1.1.31). Catalysed by 6-phosphogluconolactonase: N6H05_26585.
(3) 6-Phospho-D-gluconate => D-Ribulose 5-phosphate. 6-Phospho-D-gluconate + NADP+ <=> D-Ribulose 5-phosphate + CO2 + NADPH + H+ (R01528, EC 1.1.1.44). Catalysed by 6-phosphogluconate dehydrogenase: gnd (N6H05_26445). Alternatively: 6-Phospho-D-gluconate + NAD+ <=> D-Ribulose 5-phosphate + CO2 + NADH + H+ (R10221, EC 1.1.1.343). Catalysed by 6-phosphogluconate dehydrogenase: gnd.
(4) D-Ribulose 5-phosphate <=> D-Xylulose 5-phosphate (R01529, EC 5.1.3.1). Catalysed by ribulose-phosphate 3-epimerase: rpe (N6H05_06650).
(5) From the product of step 3: D-Ribulose 5-phosphate <=> D-Ribose 5-phosphate. D-Ribose 5-phosphate <=> D-Ribulose 5-phosphate (R01056, EC 5.3.1.6). Catalysed by ribose 5-phosphate isomerase B: rpiB (N6H05_12800).
(6) D-Ribose 5-phosphate + D-Xylulose 5-phosphate <=> Sedoheptulose 7-phosphate + D-Glyceraldehyde 3-phosphate. Sedoheptulose 7-phosphate + D-Glyceraldehyde 3-phosphate <=> D-Ribose 5-phosphate + D-Xylulose 5-phosphate (R01641, EC 2.2.1.1). Catalysed by transketolase: tkt (N6H05_20775), tkt (N6H05_26435).
(7) Sedoheptulose 7-phosphate + D-Glyceraldehyde 3-phosphate <=> D-Erythrose 4-phosphate + D-Fructose 6-phosphate (R08575, EC 2.2.1.2). Catalysed by transaldolase: fsa (N6H05_22865); transaldolase / glucose-6-phosphate isomerase: N6H05_26440.
(8) D-Erythrose 4-phosphate + D-Xylulose 5-phosphate <=> D-Fructose 6-phosphate + D-Glyceraldehyde 3-phosphate. D-Fructose 6-phosphate + D-Glyceraldehyde 3-phosphate <=> D-Erythrose 4-phosphate + D-Xylulose 5-phosphate (R01067, EC 2.2.1.1). Catalysed by transketolase: tkt.
(9) D-Fructose 6-phosphate <=> alpha-D-Glucose 6-phosphate. alpha-D-Glucose 6-phosphate <=> D-Fructose 6-phosphate (R13199, EC 5.3.1.9). Catalysed by glucose-6-phosphate isomerase: pgi (N6H05_16225); transaldolase / glucose-6-phosphate isomerase: N6H05_26440.
(10) alpha-D-Glucose 6-phosphate <=> beta-D-Glucose 6-phosphate (R02739, EC 5.3.1.9). Catalysed by glucose-6-phosphate isomerase: pgi; transaldolase / glucose-6-phosphate isomerase: N6H05_26440.

## Glycolysis (Embden-Meyerhof pathway), glucose => pyruvate (module M00001, complete in this genome)
(1) alpha-D-Glucose => alpha-D-Glucose 6-phosphate. ATP + alpha-D-Glucose <=> ADP + alpha-D-Glucose 6-phosphate (R01786, EC 2.7.1.2). Catalysed by glucokinase: glk (N6H05_18450).
(2) alpha-D-Glucose 6-phosphate <=> D-Fructose 6-phosphate. Reaction R13199 (pgi, N6H05_26440), as in step 9 of module M00004.
(3) D-Fructose 6-phosphate => D-Fructose 1,6-bisphosphate. Reaction R00756 or R05805.
(4) D-Fructose 1,6-bisphosphate <=> Glycerone phosphate + D-Glyceraldehyde 3-phosphate (R01068, EC 4.1.2.13). Catalysed by fructose-bisphosphate aldolase, class I: N6H05_20750.
(5) Glycerone phosphate <=> D-Glyceraldehyde 3-phosphate. D-Glyceraldehyde 3-phosphate <=> Glycerone phosphate (R01015, EC 5.3.1.1). Catalysed by triosephosphate isomerase (TIM): tpiA (N6H05_21860).
(6) D-Glyceraldehyde 3-phosphate <=> 3-Phospho-D-glyceroyl phosphate. D-Glyceraldehyde 3-phosphate + Orthophosphate + NAD+ <=> 3-Phospho-D-glyceroyl phosphate + NADH + H+ (R01061, EC 1.2.1.12). Catalysed by glyceraldehyde 3-phosphate dehydrogenase (phosphorylating): gap (N6H05_20770).
(7) 3-Phospho-D-glyceroyl phosphate <=> 3-Phospho-D-glycerate. ATP + 3-Phospho-D-glycerate <=> ADP + 3-Phospho-D-glyceroyl phosphate (R01512, EC 2.7.2.3). Catalysed by phosphoglycerate kinase: N6H05_20765.
(8) 3-Phospho-D-glycerate <=> 2-Phospho-D-glycerate. 2-Phospho-D-glycerate <=> 3-Phospho-D-glycerate (R01518, EC 5.4.2.11). Catalysed by 2,3-bisphosphoglycerate-dependent phosphoglycerate mutase: gpmA (N6H05_16755), gpmA (N6H05_26455); 2,3-bisphosphoglycerate-dependent phosphoglycerate mutase: N6H05_10280.
(9) 2-Phospho-D-glycerate <=> Phosphoenolpyruvate. 2-Phospho-D-glycerate <=> Phosphoenolpyruvate + H2O (R00658, EC 4.2.1.11). Catalysed by enolase 1/2/3: eno (N6H05_20490).
(10) Phosphoenolpyruvate => Pyruvate. Reaction R00200.

## Citrate cycle, second carbon oxidation, 2-oxoglutarate => oxaloacetate (module M00011, complete in this genome)
(1) 2-Oxoglutarate + Enzyme N6-(lipoyl)lysine => [Dihydrolipoyllysine-residue succinyltransferase] S-succinyldihydrolipoyllysine. Reaction R00621 then R03316 or R01700.
(2) [Dihydrolipoyllysine-residue succinyltransferase] S-succinyldihydrolipoyllysine => Succinyl-CoA + Enzyme N6-(dihydrolipoyl)lysine. Succinyl-CoA + Enzyme N6-(dihydrolipoyl)lysine <=> CoA + [Dihydrolipoyllysine-residue succinyltransferase] S-succinyldihydrolipoyllysine (R02570, EC 2.3.1.61). Catalysed by 2-oxoglutarate dehydrogenase E2 component (dihydrolipoamide succinyltransferase): odhB (N6H05_22210).
(3) Enzyme N6-(dihydrolipoyl)lysine => Enzyme N6-(lipoyl)lysine. Enzyme N6-(dihydrolipoyl)lysine + NAD+ <=> Enzyme N6-(lipoyl)lysine + NADH + H+ (R07618, EC 1.8.1.4). Catalysed by dihydrolipoyl dehydrogenase: lpdA (N6H05_15585), lpdA (N6H05_22205).
(4) Succinyl-CoA <=> Succinate. ATP + Succinate + CoA <=> ADP + Orthophosphate + Succinyl-CoA (R00405, EC 6.2.1.5). Catalysed by succinyl-CoA synthetase alpha subunit: sucD (N6H05_22220); succinyl-CoA synthetase beta subunit: sucC (N6H05_18630).
(5) Succinate <=> Fumarate. Quinone + Succinate <=> Hydroquinone + Fumarate (R02164, EC 1.3.5.1). Catalysed by succinate dehydrogenase flavoprotein subunit: sdhA (N6H05_25020); succinate dehydrogenase iron-sulfur subunit: N6H05_22240; succinate dehydrogenase cytochrome b subunit: sdhC (N6H05_25030); succinate dehydrogenase membrane anchor subunit: sdhD (N6H05_25025).
(6) Fumarate <=> (S)-Malate. (S)-Malate <=> Fumarate + H2O (R01082, EC 4.2.1.2). Catalysed by fumarate hydratase, class I: N6H05_00765; fumarate hydratase, class II: fumC (N6H05_07835).
(7) (S)-Malate <=> Oxaloacetate. (S)-Malate + NAD+ <=> Oxaloacetate + NADH + H+ (R00342, EC 1.1.1.37). Catalysed by malate dehydrogenase: mdh (N6H05_22225).

## Entner-Doudoroff pathway, glucose-6P => glyceraldehyde-3P + pyruvate (module M00008, complete in this genome)
(1) beta-D-Glucose 6-phosphate => D-Glucono-1,5-lactone 6-phosphate. Reaction R02736 (zwf), as in step 1 of module M00004.
(2) D-Glucono-1,5-lactone 6-phosphate => 6-Phospho-D-gluconate. Reaction R02035 (N6H05_26585), as in step 2 of module M00004.
(3) 6-Phospho-D-gluconate => 2-Dehydro-3-deoxy-6-phospho-D-gluconate. 6-Phospho-D-gluconate <=> 2-Dehydro-3-deoxy-6-phospho-D-gluconate + H2O (R02036, EC 4.2.1.12). Catalysed by phosphogluconate dehydratase: edd (N6H05_18445).
(4) 2-Dehydro-3-deoxy-6-phospho-D-gluconate <=> D-Glyceraldehyde 3-phosphate + Pyruvate (R05605, EC 4.1.2.14). Catalysed by 2-dehydro-3-deoxyphosphogluconate aldolase / (4S)-4-hydroxy-2-oxoglutarate aldolase: eda (N6H05_18455).

## Glycine cleavage system (module M00621, complete in this genome)
(1) Glycine + Lipoylprotein <=> [Protein]-S8-aminomethyldihydrolipoyllysine + CO2 (R03425, EC 1.4.4.2). Catalysed by glycine cleavage system P protein (glycine dehydrogenase) subunit 1: gcvPA (N6H05_12160); glycine cleavage system P protein (glycine dehydrogenase) subunit 2: gcvPB (N6H05_12165).
(2) [Protein]-S8-aminomethyldihydrolipoyllysine + Tetrahydrofolate <=> Dihydrolipoylprotein + 5,10-Methylenetetrahydrofolate + Ammonia (R04125, EC 2.1.2.10). Catalysed by glycine cleavage system T protein (aminomethyltransferase): gcvT (N6H05_12150).
(3) Dihydrolipoylprotein => Lipoylprotein. Dihydrolipoylprotein + NAD+ <=> Lipoylprotein + NADH + H+ (R03815, EC 1.8.1.4). Catalysed by dihydrolipoyl dehydrogenase: lpdA.
(4) From the substrate of step 2: Glycine + Tetrahydrofolate => Ammonia + 5,10-Methylenetetrahydrofolate. Glycine + Tetrahydrofolate + NAD+ <=> 5,10-Methylenetetrahydrofolate + Ammonia + CO2 + NADH + H+ (R01221, EC 1.4.1.27). Catalysed by glycine cleavage system P protein (glycine dehydrogenase) subunit 1: gcvPA; glycine cleavage system P protein (glycine dehydrogenase) subunit 2: gcvPB; dihydrolipoyl dehydrogenase: lpdA; glycine cleavage system T protein (aminomethyltransferase): gcvT; glycine cleavage system H protein: gcvH (N6H05_12155).

## Serine biosynthesis, glycerate-3P => serine (module M00020, complete in this genome)
(1) 3-Phospho-D-glycerate => 3-Phosphonooxypyruvate. 3-Phospho-D-glycerate + NAD+ <=> 3-Phosphonooxypyruvate + NADH + H+ (R01513, EC 1.1.1.95). Catalysed by D-3-phosphoglycerate dehydrogenase / 2-oxoglutarate reductase: serA (N6H05_02010).
(2) 3-Phosphonooxypyruvate => O-Phospho-L-serine. O-Phospho-L-serine + 2-Oxoglutarate <=> 3-Phosphonooxypyruvate + L-Glutamate (R04173, EC 2.6.1.52). Catalysed by phosphoserine aminotransferase: N6H05_02015.
(3) O-Phospho-L-serine => L-Serine. O-Phospho-L-serine + H2O <=> L-Serine + Orthophosphate (R00582, EC 3.1.3.3). Catalysed by phosphoserine phosphatase: serB (N6H05_20355).

## Glyoxylate cycle (module M00012, complete in this genome)
(1) Acetyl-CoA + Oxaloacetate <=> Citrate. Reaction R00351.
(2) Citrate => cis-Aconitate. Citrate <=> cis-Aconitate + H2O (R01325, EC 4.2.1.3). Catalysed by aconitate hydratase 2 / 2-methylisocitrate dehydratase: N6H05_21545; aconitate hydratase A / 2-methylisocitrate dehydratase: acnA (N6H05_21500).
(3) cis-Aconitate => Isocitrate. Isocitrate <=> cis-Aconitate + H2O (R01900, EC 4.2.1.3). Catalysed by aconitate hydratase 2 / 2-methylisocitrate dehydratase: N6H05_21545; aconitate hydratase A / 2-methylisocitrate dehydratase: acnA.
(4) Isocitrate => Glyoxylate. Isocitrate <=> Succinate + Glyoxylate (R00479, EC 4.1.3.1). Catalysed by isocitrate/methylisocitrate lyase: N6H05_22515.
(5) Acetyl-CoA + Glyoxylate <=> (S)-Malate. (S)-Malate + CoA <=> Acetyl-CoA + H2O + Glyoxylate (R00472, EC 2.3.3.9). Catalysed by malate synthase: N6H05_12975.
(6) (S)-Malate <=> Oxaloacetate. Reaction R00342 (mdh), as in step 7 of module M00011.

## Propanoyl-CoA metabolism, propanoyl-CoA => succinyl-CoA (module M00741, complete in this genome)
(1) Propanoyl-CoA => (S)-Methylmalonyl-CoA. ATP + Propanoyl-CoA + HCO3- <=> ADP + Orthophosphate + (S)-Methylmalonyl-CoA (R01859, EC 6.4.1.3). Catalysed by propionyl-CoA carboxylase alpha subunit: N6H05_16160; propionyl-CoA carboxylase beta subunit: N6H05_16190.
(2) (S)-Methylmalonyl-CoA => (R)-Methylmalonyl-CoA. (R)-Methylmalonyl-CoA <=> (S)-Methylmalonyl-CoA (R02765, EC 5.1.99.1). Catalysed by methylmalonyl-CoA/ethylmalonyl-CoA epimerase: mce (N6H05_16180).
(3) (R)-Methylmalonyl-CoA <=> Succinyl-CoA (R00833, EC 5.4.99.2). Catalysed by methylmalonyl-CoA mutase: scpA (N6H05_16175); methylmalonyl-CoA mutase, N-terminal domain: N6H05_26095; methylmalonyl-CoA mutase, C-terminal domain: N6H05_26090.

## Cysteine biosynthesis, serine => cysteine (module M00021, complete in this genome)
(1) L-Serine => O-Acetyl-L-serine. L-Serine + Acetyl-CoA <=> O-Acetyl-L-serine + CoA (R00586, EC 2.3.1.30). Catalysed by serine O-acetyltransferase: N6H05_16600, N6H05_22385.
(2) O-Acetyl-L-serine + Hydrogen sulfide => L-Cysteine. O-Acetyl-L-serine + Hydrogen sulfide <=> L-Cysteine + Acetate (R00897, EC 2.5.1.47). Catalysed by cysteine synthase: cysK (N6H05_07590), N6H05_12035.

## Citrate cycle, first carbon oxidation, oxaloacetate => 2-oxoglutarate (module M00010, complete in this genome)
(1) Oxaloacetate + Acetyl-CoA <=> Citrate. Reaction R00351.
(2) Citrate => Isocitrate. Reaction R01325 (N6H05_21545, acnA), as in step 2 of module M00012. Then: Reaction R01900 (N6H05_21545, acnA), as in step 3 of module M00012. Alternatively: Citrate <=> Isocitrate (R01324, EC 4.2.1.3). Catalysed by aconitate hydratase 2 / 2-methylisocitrate dehydratase: N6H05_21545; aconitate hydratase A / 2-methylisocitrate dehydratase: acnA.
(3) Isocitrate => 2-Oxoglutarate. Isocitrate + NADP+ <=> Oxalosuccinate + NADPH + H+ (R01899, EC 1.1.1.42). Catalysed by isocitrate dehydrogenase: N6H05_22160. Then: Oxalosuccinate <=> 2-Oxoglutarate + CO2 (R00268, EC 1.1.1.42). Catalysed by isocitrate dehydrogenase: N6H05_22160. Alternatively: Isocitrate + NADP+ <=> 2-Oxoglutarate + CO2 + NADPH + H+ (R00267, EC 1.1.1.42). Catalysed by isocitrate dehydrogenase: N6H05_22160.

## Phosphate acetyltransferase-acetate kinase pathway, acetyl-CoA => acetate (module M00579, complete in this genome)
(1) Acetyl-CoA <=> Acetyl phosphate. Acetyl-CoA + Orthophosphate <=> CoA + Acetyl phosphate (R00230, EC 2.3.1.8). Catalysed by phosphate acetyltransferase: N6H05_17505, N6H05_27555.
(2) Acetyl phosphate <=> Acetate. ATP + Acetate <=> ADP + Acetyl phosphate (R00315, EC 2.7.2.1). Catalysed by acetate kinase: N6H05_17510, N6H05_27560.

## CAM (Crassulacean acid metabolism), light (module M00169, complete in this genome)
(1) (S)-Malate <=> Pyruvate + CO2. (S)-Malate + NADP+ <=> Pyruvate + CO2 + NADPH + H+ (R00216, EC 1.1.1.40). Catalysed by malate dehydrogenase (oxaloacetate-decarboxylating)(NADP+): N6H05_04175, N6H05_12965.
(2) Pyruvate => Phosphoenolpyruvate. ATP + Pyruvate + Orthophosphate <=> AMP + Phosphoenolpyruvate + Diphosphate (R00206, EC 2.7.9.1). Catalysed by pyruvate, orthophosphate dikinase: ppdK (N6H05_15230).

## Reductive pentose phosphate cycle (Calvin cycle) (module M00165, partly present)
(1) CO2 + D-Ribulose 1,5-bisphosphate => 3-Phospho-D-glycerate. Reaction R00024.
(2) 3-Phospho-D-glycerate <=> 3-Phospho-D-glyceroyl phosphate. Reaction R01512 (N6H05_20765), as in step 7 of module M00001.
(3) 3-Phospho-D-glyceroyl phosphate <=> D-Glyceraldehyde 3-phosphate. Reaction R01061 (gap), as in step 6 of module M00001.
(4) D-Glyceraldehyde 3-phosphate <=> Glycerone phosphate. Reaction R01015 (tpiA), as in step 5 of module M00001.
(5) D-Glyceraldehyde 3-phosphate + Glycerone phosphate <=> D-Fructose 1,6-bisphosphate. Reaction R01068 (N6H05_20750), as in step 4 of module M00001.
(6) D-Fructose 1,6-bisphosphate => D-Fructose 6-phosphate. D-Fructose 1,6-bisphosphate + H2O <=> D-Fructose 6-phosphate + Orthophosphate (R00762, EC 3.1.3.11). Catalysed by fructose-1,6-bisphosphatase II / sedoheptulose-1,7-bisphosphatase: glpX (N6H05_00545).
(7) D-Fructose 6-phosphate + D-Glyceraldehyde 3-phosphate <=> D-Erythrose 4-phosphate + D-Xylulose 5-phosphate. Reaction R01067 (tkt), as in step 8 of module M00004.
(8) D-Erythrose 4-phosphate + Glycerone phosphate => Sedoheptulose 1,7-bisphosphate. Sedoheptulose 1,7-bisphosphate <=> Glycerone phosphate + D-Erythrose 4-phosphate (R01829, EC 4.1.2.13). Catalysed by fructose-bisphosphate aldolase, class I: N6H05_20750.
(9) From the product of step 7: D-Erythrose 4-phosphate + D-Fructose 6-phosphate <=> Sedoheptulose 7-phosphate + D-Glyceraldehyde 3-phosphate. Reaction R08575 (fsa, N6H05_26440), as in step 7 of module M00004.
(10) From the product of step 8: Sedoheptulose 1,7-bisphosphate => Sedoheptulose 7-phosphate. Sedoheptulose 1,7-bisphosphate + H2O <=> Sedoheptulose 7-phosphate + Orthophosphate (R01845, EC 3.1.3.11, 3.1.3.37). Catalysed by fructose-1,6-bisphosphatase II / sedoheptulose-1,7-bisphosphatase: glpX.
(11) Sedoheptulose 7-phosphate + D-Glyceraldehyde 3-phosphate <=> D-Ribose 5-phosphate + D-Xylulose 5-phosphate. Reaction R01641 (tkt), as in step 6 of module M00004.
(12) D-Ribose 5-phosphate <=> D-Ribulose 5-phosphate. Reaction R01056 (rpiB), as in step 5 of module M00004.
(13) From the product of step 11: D-Xylulose 5-phosphate <=> D-Ribulose 5-phosphate. Reaction R01529 (rpe), as in step 4 of module M00004.
(14) D-Ribulose 5-phosphate => D-Ribulose 1,5-bisphosphate. Reaction R01523.

## Reductive citrate cycle (Arnon-Buchanan cycle) (module M00173, partly present)
(1) Acetyl-CoA <=> Pyruvate. Reaction R01196 or R10866.
(2) Pyruvate => Phosphoenolpyruvate. ATP + Pyruvate + H2O <=> AMP + Phosphoenolpyruvate + Orthophosphate (R00199, EC 2.7.9.2). Catalysed by pyruvate, water dikinase: ppsA (N6H05_25805). Alternatively: Reaction R00206 (ppdK), as in step 2 of module M00169.
(3) Phosphoenolpyruvate => Oxaloacetate. Orthophosphate + Oxaloacetate <=> H2O + Phosphoenolpyruvate + CO2 (R00345, EC 4.1.1.31). Catalysed by phosphoenolpyruvate carboxylase: ppc (N6H05_07010).
(4) Oxaloacetate <=> (S)-Malate. Reaction R00342 (mdh), as in step 7 of module M00011.
(5) (S)-Malate <=> Fumarate. Reaction R01082 (N6H05_00765, fumC), as in step 6 of module M00011.
(6) Fumarate <=> Succinate. Reaction R02164 (sdhA, N6H05_22240, sdhC, sdhD), as in step 5 of module M00011.
(7) Succinate <=> Succinyl-CoA. Reaction R00405 (sucD, sucC), as in step 4 of module M00011.
(8) Succinyl-CoA <=> 2-Oxoglutarate. Reaction R01197.
(9) 2-Oxoglutarate <=> Isocitrate. Reaction R00267 (N6H05_22160), as in step 3 of module M00010.
(10) Isocitrate => cis-Aconitate. Reaction R01900 (N6H05_21545, acnA), as in step 3 of module M00012.
(11) cis-Aconitate => Citrate. Reaction R01325 (N6H05_21545, acnA), as in step 2 of module M00012.
(12) Citrate => (3S)-Citryl-CoA. Reaction R01322.
(13) (3S)-Citryl-CoA => Oxaloacetate + Acetyl-CoA. Reaction R00354.

## Further reactions
Acetyl-CoA => Malonyl-CoA. ATP + Acetyl-CoA + HCO3- <=> ADP + Orthophosphate + Malonyl-CoA (R00742, EC 6.4.1.2). Catalysed by acetyl-CoA carboxylase, biotin carboxylase subunit: accC (N6H05_24390); acetyl-CoA carboxylase carboxyl transferase subunit alpha: N6H05_22055; acetyl-CoA carboxylase carboxyl transferase subunit beta: accD (N6H05_13135); acetyl-CoA carboxylase biotin carboxyl carrier protein: accB (N6H05_24385).
3-Hydroxypropionyl-CoA => Propenoyl-CoA. 3-Hydroxypropionyl-CoA <=> Propenoyl-CoA + H2O (R03045, EC 4.2.1.17). Catalysed by 3-hydroxyacyl-CoA dehydrogenase / enoyl-CoA hydratase / 3-hydroxybutyryl-CoA epimerase: N6H05_03030, N6H05_18380.
2-Methylfumaryl-CoA <=> 3-Methylfumaryl-CoA (R09283, EC 5.4.1.3). Catalysed by 2-methylfumaryl-CoA isomerase: N6H05_16880.
3-Methylfumaryl-CoA => (3S)-Citramalyl-CoA. 3-Methylfumaryl-CoA + H2O <=> (3S)-Citramalyl-CoA (R09282, EC 4.2.1.153). Catalysed by 3-methylfumaryl-CoA hydratase: N6H05_16885.
Crotonoyl-CoA <=> (S)-3-Hydroxybutanoyl-CoA. (S)-3-Hydroxybutanoyl-CoA <=> Crotonoyl-CoA + H2O (R03026, EC 4.2.1.17). Catalysed by 3-hydroxyacyl-CoA dehydrogenase / enoyl-CoA hydratase / 3-hydroxybutyryl-CoA epimerase: N6H05_03030, N6H05_18380.
(S)-3-Hydroxybutanoyl-CoA <=> Acetoacetyl-CoA. (S)-3-Hydroxybutanoyl-CoA + NAD+ <=> Acetoacetyl-CoA + NADH + H+ (R01975, EC 1.1.1.35). Catalysed by 3-hydroxyacyl-CoA dehydrogenase / enoyl-CoA hydratase / 3-hydroxybutyryl-CoA epimerase: N6H05_03030, N6H05_18380; 3-hydroxyacyl-CoA dehydrogenase: N6H05_26340.
Acetoacetyl-CoA <=> Acetyl-CoA. 2 Acetyl-CoA <=> CoA + Acetoacetyl-CoA (R00238, EC 2.3.1.16, 2.3.1.9). Catalysed by acetyl-CoA C-acetyltransferase: N6H05_03035, N6H05_05195, N6H05_05535, N6H05_16135, N6H05_16895, N6H05_17485, N6H05_18375, N6H05_20005, N6H05_26185, bktB (N6H05_26205).
Acetoacetyl-CoA <=> (R)-3-Hydroxybutanoyl-CoA. (R)-3-Hydroxybutanoyl-CoA + NADP+ <=> Acetoacetyl-CoA + NADPH + H+ (R01977, EC 1.1.1.36). Catalysed by acetoacetyl-CoA reductase: phbB (N6H05_17490).
(2S)-Ethylmalonyl-CoA <=> (2R)-Ethylmalonyl-CoA (R09979, EC 5.1.99.1). Catalysed by methylmalonyl-CoA/ethylmalonyl-CoA epimerase: mce.
Hydrogen peroxide => Oxygen. 2 Hydrogen peroxide <=> Oxygen + 2 H2O (R00009, EC 1.11.1.6). Catalysed by catalase: N6H05_00560, N6H05_02960, N6H05_27890.
Glycine => L-Serine. 5,10-Methylenetetrahydrofolate + Glycine + H2O <=> Tetrahydrofolate + L-Serine (R00945, EC 2.1.2.1). Catalysed by glycine hydroxymethyltransferase: N6H05_12795.
D-Glycerate => 3-Phospho-D-glycerate. ATP + D-Glycerate <=> ADP + 3-Phospho-D-glycerate (R01514, EC 2.7.1.31). Catalysed by D-glycerate 3-kinase: N6H05_11355.
Acetate => Acetyl-CoA. ATP + Acetate + CoA <=> AMP + Diphosphate + Acetyl-CoA (R00235, EC 6.2.1.1). Catalysed by acetyl-CoA synthetase: acs (N6H05_03505), N6H05_05270, acs (N6H05_09265), acs (N6H05_26190).
10-Formyltetrahydrofolate => 5,10-Methenyltetrahydrofolate. 5,10-Methenyltetrahydrofolate + H2O <=> 10-Formyltetrahydrofolate + H+ (R01655, EC 3.5.4.9). Catalysed by methylenetetrahydrofolate dehydrogenase (NADP+) / methenyltetrahydrofolate cyclohydrolase: folD (N6H05_09215).
5,10-Methenyltetrahydrofolate => 5,10-Methylenetetrahydrofolate. 5,10-Methylenetetrahydrofolate + NADP+ <=> 5,10-Methenyltetrahydrofolate + NADPH (R01220, EC 1.5.1.5). Catalysed by methylenetetrahydrofolate dehydrogenase (NADP+) / methenyltetrahydrofolate cyclohydrolase: folD.
5,10-Methylenetetrahydrofolate => 5-Methyltetrahydrofolate. 5-Methyltetrahydrofolate + NAD+ <=> 5,10-Methylenetetrahydrofolate + NADH + H+ (R07168, EC 1.5.1.54). Catalysed by methylenetetrahydrofolate reductase (NADH): metF (N6H05_23550).
3-Oxopropanoate => Acetyl-CoA. 3-Oxopropanoate + CoA + NAD+ <=> Acetyl-CoA + CO2 + NADH + H+ (R00705, EC 1.2.1.18, 1.2.1.27). Catalysed by malonate-semialdehyde dehydrogenase (acetylating) / methylmalonate-semialdehyde dehydrogenase: N6H05_05105, N6H05_08745.
3-Oxopropanoate => Acetyl-CoA. 3-Oxopropanoate + CoA + NADP+ <=> Acetyl-CoA + CO2 + NADPH + H+ (R00706, EC 1.2.1.18). Catalysed by malonate-semialdehyde dehydrogenase (acetylating) / methylmalonate-semialdehyde dehydrogenase: N6H05_05105, N6H05_08745.
Oxaloacetate => Phosphoenolpyruvate. ATP + Oxaloacetate <=> ADP + Phosphoenolpyruvate + CO2 (R00341, EC 4.1.1.49). Catalysed by phosphoenolpyruvate carboxykinase (ATP): N6H05_11605.
2-Oxoglutarate <=> L-Glutamate. L-Glutamate + NADP+ + H2O <=> 2-Oxoglutarate + Ammonia + NADPH + H+ (R00248, EC 1.4.1.3). Catalysed by glutamate dehydrogenase (NAD(P)+): N6H05_26650.
(Z)-But-2-ene-1,2,3-tricarboxylate <=> (2S,3R)-3-Hydroxybutane-1,2,3-tricarboxylate. (2S,3R)-3-Hydroxybutane-1,2,3-tricarboxylate <=> (Z)-But-2-ene-1,2,3-tricarboxylate + H2O (R04425, EC 4.2.1.99). Catalysed by aconitate hydratase 2 / 2-methylisocitrate dehydratase: N6H05_21545; aconitate hydratase A / 2-methylisocitrate dehydratase: acnA.
Pyruvate => Acetyl-CoA. Pyruvate + CoA + NAD+ <=> Acetyl-CoA + CO2 + NADH + H+ (R00209, EC 1.2.1.104). Catalysed by pyruvate dehydrogenase E1 component subunit alpha: pdhA (N6H05_20480); dihydrolipoyl dehydrogenase: lpdA.
2-Oxoglutarate => Succinyl-CoA. 2-Oxoglutarate + CoA + NAD+ <=> Succinyl-CoA + CO2 + NADH + H+ (R08549, EC 1.2.1.105). Catalysed by dihydrolipoyl dehydrogenase: lpdA; 2-oxoglutarate dehydrogenase E2 component (dihydrolipoamide succinyltransferase): odhB.
alpha-D-Glucose 6-phosphate <=> beta-D-Fructose 6-phosphate (R02740, EC 5.3.1.9). Catalysed by glucose-6-phosphate isomerase: pgi; transaldolase / glucose-6-phosphate isomerase: N6H05_26440.
L-Serine => Ammonia + Pyruvate. L-Serine <=> Pyruvate + Ammonia (R00220, EC 4.3.1.17, 4.3.1.19). Catalysed by L-serine dehydratase: N6H05_21265; threonine dehydratase: N6H05_14215, N6H05_17265, N6H05_23995.
Formaldehyde => Formate. S-Formylglutathione + H2O <=> Formate + Glutathione (R00527, EC 3.1.2.12). Catalysed by S-formylglutathione hydrolase: fghA (N6H05_13440).

## Modules complete in this genome
Serine biosynthesis, glycerate-3P => serine (M00020)
Cysteine biosynthesis, serine => cysteine (M00021)
Citrate cycle, first carbon oxidation, oxaloacetate => 2-oxoglutarate (M00010)
Citrate cycle, second carbon oxidation, 2-oxoglutarate => oxaloacetate (M00011)
Glyoxylate cycle (M00012)
Glycolysis, core module involving three-carbon compounds (M00002)
Pentose phosphate pathway (Pentose phosphate cycle) (M00004)
Pentose phosphate pathway, oxidative phase, glucose-6P => ribulose-5P (M00006)
Glycolysis (Embden-Meyerhof pathway), glucose => pyruvate (M00001)
Pentose phosphate pathway, non-oxidative phase, fructose-6P => ribose-5P (M00007)
Entner-Doudoroff pathway, glucose-6P => glyceraldehyde-3P + pyruvate (M00008)
Propanoyl-CoA metabolism, propanoyl-CoA => succinyl-CoA (M00741)
Glycine cleavage system (M00621)
Phosphate acetyltransferase-acetate kinase pathway, acetyl-CoA => acetate (M00579)
CAM (Crassulacean acid metabolism), dark (M00168)
CAM (Crassulacean acid metabolism), light (M00169)
